One subsystem of Leptolyngbya_sp.O-77 (paromita98/RECONSTRUCTION-OF-GENOME-SCALE-METABOLIC-MODEL), a genome-scale metabolic model of an organism or community that the file does not name: 7 reactions and 3 genes.

1. ATP:nicotinamide-nucleotide adenylyltransferase, EC 2.7.7.18
   ATP + Nicotinamide ribonucleotide ⇌ PPi + NAD  (cytosol)

2. Nicotinamide amidohydrolase, EC 3.5.1.19
   H2O + Nicotinamide → NH3 + Niacin  (cytosol)
   Genes: NZ_AP017367_1_4906422_4904968

3. Nicotinate D-ribonucleotide:diphosphate phosphoribosyltransferase, EC 6.3.4.21, 2.4.2.11
   PRPP + Niacin → PPi + Nicotinate ribonucleotide  (cytosol)
   Genes: NZ_AP017367_1_3568202_3566976

4. ATP:nicotinamide-nucleotide adenylyltransferase, EC 2.7.7.18
   ATP + Nicotinate ribonucleotide ⇌ PPi + Deamido-NAD  (cytosol)

5. deamido-NAD+:ammonia ligase (AMP-forming), EC 6.3.5.1
   NH3 + ATP + Deamido-NAD → PPi + 2 H+ + NAD + AMP  (cytosol)
   Genes: NZ_AP017367_1_2982572_2984302

6. Deamido-NAD+:L-glutamine amido-ligase (AMP-forming), EC 6.3.5.1
   H2O + ATP + L-Glutamine + Deamido-NAD → PPi + 2 H+ + NAD + L-Glutamate + AMP  (cytosol)
   Genes: NZ_AP017367_1_2982572_2984302

7. nicotinic acid mononucleotide pyrophosphorylase, EC 6.3.4.21, 2.4.2.11
   H2O + ATP + PRPP + Niacin → PPi + Phosphate + H+ + ADP + Nicotinate ribonucleotide  (cytosol)
   Genes: NZ_AP017367_1_3568202_3566976

Genes: NZ_AP017367_1_2982572_2984302, NZ_AP017367_1_4906422_4904968, NZ_AP017367_1_3568202_3566976

Subsystem: NAD salvage pathway V (PNC V cycle)